One subsystem of Path2Models BMID000000140879, a genome-scale metabolic model of Wigglesworthia glossinidia brevipalpis: 4 reactions and 2 genes.
The model assigns no subsystems; reactions are grouped by the KEGG pathway of their KEGG reaction, so a group may be only a fragment of its pathway. Arrows are two-way because the pipeline did not curate directions.

reaction | equation | compartment | EC | gene rule | PMID
protein N6-(octanoyl)lysine:sulfur sulfurtransferase | 2 5'-deoxyadenosine + 2 L-methionine zwitterion + a [lipoyl-carrier protein] N6-lipoyl-L-lysine ⇌ 2 S-adenosyl-L-methionine + Protein N6-(octanoyl)lysine + 2 a sulfur acceptor | intracellular | 2.8.1.8 | WGLp176 | -
octanoyl-[acp]:protein N6-octanoyltransferase | apoprotein + octanoyl-[acyl-carrier protein] ⇌ Protein N6-(octanoyl)lysine + holo-[acyl-carrier protein] | intracellular | 2.3.1.181 | WGLp175 | -
lipoyl-[acp]:protein N6-lipoyltransferase | holo-[acyl-carrier protein] + a [lipoyl-carrier protein] N6-lipoyl-L-lysine ⇌ Lipoyl-[acp] + apoprotein | intracellular | 2.3.1.181 | WGLp175 | -
octanoyl-[acp]:sulfur sulfurtransferase | 2 5'-deoxyadenosine + 2 L-methionine zwitterion + Lipoyl-[acp] ⇌ 2 S-adenosyl-L-methionine + 2 a sulfur acceptor + octanoyl-[acyl-carrier protein] | intracellular | 2.8.1.8 | WGLp176 | -

Genes: WGLp176, WGLp175

Subsystem: Lipoic acid metabolism